Lysine biosynthesis in an organism or community that the file does not name
Subsystem of bin23.fa_assembly.RAST.mdl (vicru93/Community-scale-metabolic-modelling-in-AD), a genome-scale metabolic model of an organism or community that the file does not name. It holds 13 reactions and 16 genes.
The model file names no subsystems; reactions are grouped by the subsystem or pathway that their identifiers have in BiGG, VMH, KEGG or MetaCyc, so a group may be only a fragment of its pathway.

- Pyruvate + L-Aspartate4-semialdehyde → H2O + H+ + (2S,4S)-4-Hydroxy-2,3,4,5-tetrahydrodipicolinate in the cytosol. L-aspartate-4-semialdehyde hydro-lyase [adding pyruvate and cyclizing; (2S,4S)-4-hydroxy-2,3,4,5-tetrahydrodipicolinate-forming] (EC 4.3.3.7), encoded by bin23.fa_assembly.RAST.CDS.1422_mRNA and bin23.fa_assembly.RAST.CDS.1467_mRNA and bin23.fa_assembly.RAST.CDS.1422 and bin23.fa_assembly.RAST.CDS.1467. KEGG R10147; MetaNetX MNXR113514.
- H2O + NADP + tetrahydrodipicolinate ⇌ NADPH + H+ + (2S,4S)-4-Hydroxy-2,3,4,5-tetrahydrodipicolinate in the cytosol. 2,3,4,5-tetrahydrodipicolinate:NADP+ 4-oxidoreductase, encoded by bin23.fa_assembly.RAST.CDS.1421 and bin23.fa_assembly.RAST.CDS.1421_mRNA. KEGG R04199.
- H2O + NAD + tetrahydrodipicolinate ⇌ NADH + H+ + (2S,4S)-4-Hydroxy-2,3,4,5-tetrahydrodipicolinate in the cytosol. 2,3,4,5-tetrahydrodipicolinate:NAD+ 4-oxidoreductase (EC 1.17.1.8), encoded by bin23.fa_assembly.RAST.CDS.1421 and bin23.fa_assembly.RAST.CDS.1421_mRNA. KEGG R04198.
- L-2-Amino-6-oxopimelate → H2O + H+ + tetrahydrodipicolinate in the cytosol. rxn03012 (EC 3.5.99.-), no gene assigned. Rhea 24800, 24798; KEGG R04336; MetaNetX MNXR139271, MNXR108820.
- NADP + tetrahydrodipicolinate ⇌ NADPH + H+ + Dihydrodipicolinate in the cytosol. 2,3,4,5-Tetrahydrodipicolinate:NADP+ oxidoreductase (EC 1.3.1.26), encoded by bin23.fa_assembly.RAST.CDS.1421 and bin23.fa_assembly.RAST.CDS.1421_mRNA. Rhea 35334; KEGG R04199; MetaNetX MNXR142020, MNXR139260.
- H2O + Acetyl-CoA + tetrahydrodipicolinate → CoA + L-2-Acetamido-6-oxopimelate in the cytosol. Acetyl-CoA:L-2,3,4,5-tetrahydrodipicolinate N2-acetyltransferase (EC 2.3.1.89), no gene assigned. Rhea 13086, 13088; KEGG R04364; MetaNetX MNXR95864, MNXR138054.
- L-2-Acetamido-6-oxopimelate + L-Glutamate → N-acetyl-LL-2,6-diaminopimelate + 2-Oxoglutarate in the cytosol. Acetyl-L,L-diaminopimelate aminotransferase (EC 2.6.1.-), no gene assigned. Rhea 25318, 25317; KEGG R04467; MetaNetX MNXR95434.
- 2-Oxoglutarate + LL-2,6-Diaminopimelate → H2O + L-Glutamate + H+ + tetrahydrodipicolinate in the cytosol. LL-2,6-diaminoheptanedioate:2-oxoglutarate aminotransferase (EC 2.6.1.83), encoded by bin23.fa_assembly.RAST.CDS.725_mRNA and bin23.fa_assembly.RAST.CDS.725. Rhea 23991; KEGG R07613; MetaNetX MNXR97144, MNXR138205.
- H2O + N-acetyl-LL-2,6-diaminopimelate → Acetate + LL-2,6-Diaminopimelate in the cytosol. N6-Acetyl-LL-2,6-diaminoheptanedioate amidohydrolase (EC 3.5.1.47), no gene assigned. Rhea 20406, 20408; KEGG R02733; MetaNetX MNXR97140.
- LL-2,6-Diaminopimelate ⇌ meso-2,6-Diaminopimelate in the cytosol. LL-2,6-Diaminoheptanedioate 2-epimerase (EC 5.1.1.7), encoded by bin23.fa_assembly.RAST.CDS.724_mRNA and bin23.fa_assembly.RAST.CDS.724. Rhea 15396; KEGG R02735; MetaNetX MNXR97143.
- ATP + meso-2,6-Diaminopimelate + UDP-N-acetylmuramoyl-L-alanyl-D-glutamate → ADP + Phosphate + H+ + UDP-N-acetylmuramoyl-L-alanyl-D-gamma-glutamyl-meso-2-6-diaminopimelate in the cytosol. UDP-N-acetylmuramoyl-L-alanyl-D-glutamate:(L)-meso-2,6-diaminoheptanedioate gamma-ligase (ADP-forming) (EC 6.3.2.13), encoded by bin23.fa_assembly.RAST.CDS.2820_mRNA and bin23.fa_assembly.RAST.CDS.2820. Rhea 23679, 23677; KEGG R02788; MetaNetX MNXR107722, MNXR138890.
- ATP + Ala-Ala + UDP-N-acetylmuramoyl-L-alanyl-D-gamma-glutamyl-meso-2-6-diaminopimelate → ADP + Phosphate + H+ + UDP-N-acetylmuramoyl-L-alanyl-D-glutamyl-6-carboxy-L-lysyl-D-alanyl- D-alanine in the cytosol. UDP-N-acetylmuramoyl-L-alanyl-D-glutamyl-meso-2,6-diaminoheptanedioate:D-alanyl-D-alanine ligase(ADP-forming) (EC 6.3.2.10, 6.3.2.15), encoded by bin23.fa_assembly.RAST.CDS.2367 and bin23.fa_assembly.RAST.CDS.2367_mRNA. Rhea 28375, 28377; KEGG R04617; MetaNetX MNXR139294.
- H+ + meso-2,6-Diaminopimelate → CO2 + L-Lysine in the cytosol. meso-2,6-diaminoheptanedioate carboxy-lyase (L-lysine-forming) (EC 4.1.1.20), encoded by bin23.fa_assembly.RAST.CDS.110_mRNA and bin23.fa_assembly.RAST.CDS.110. Rhea 15102, 15104; KEGG R00451; MetaNetX MNXR97141.